# De Novo Triacylglycerol Biosynthesis TG(18:0/22:4(7Z,10Z,13Z,16Z)/20:1(11Z)) (SMP0152435)

Organism: Bos taurus
Category: Metabolite Pathway / Metabolic
Propagated by homology from SMP0018679

## Summary
A triglyceride (TG, triacylglycerol, TAG, or triacylglyceride) is an ester derived from glycerol and three fatty acids. Triglycerides are the main constituents of body fat in humans and other animals, as well as vegetable fat. They are also present in the blood to enable the bidirectional transference of adipose fat and blood glucose from the liver, and are a major component of human skin oils. (Wikipedia) De novo biosynthesis of triglycerides is also known as the phosphatidic acid pathway, and it is mainly associated with the liver and adipose tissue. All membrane-localized enzymes are coloured dark green in the image. First, dihydroxyacetone phosphate (or glycerone phosphate) from glycolysis is used by the cytosolic enzyme glycerol-3-phosphate dehydrogenase [NAD(+)] to synthesize sn-glycerol 3-phosphate. Second, the mitochondrial outer membrane enzyme glycerol-3-phosphate acyltransferase esterifies an acyl-group to the sn-1 position of sn-glycerol 3-phosphate to form 1-acyl-sn-glycerol 3-phosphate (lysophosphatidic acid or LPA). The next three steps are localized to the endoplasmic reticulum membrane. The enzyme 1-acyl-sn-glycerol-3-phosphate acyltransferase converts LPA into phosphatidic acid (1,2-diacyl-sn-glycerol 3-phosphate) by esterifying an acyl-group to the sn-2 position of the glycerol backbone. Next, magnesium-dependent phosphatidate phosphatase catalyzes the conversion of phosphatidic acid into diacylglycerol. Last, the enzyme diacylglycerol O-acyltransferase synthesizes triacylglycerol from diacylglycerol and a fatty acyl-CoA.

## Reactions among these elements
1. Dihydroxyacetone phosphate + NADH => Glycerol 3-phosphate + NAD; enzyme: Glycerol-3-phosphate dehydrogenase [NAD(+)], cytoplasmic (GPD1)
2. Stearoyl-CoA + Glycerol 3-phosphate => Coenzyme A + LysoPA(18:0/0:0); enzyme: Glycerol-3-phosphate acyltransferase (GNPAT), glycerol-3-phosphate acyltransferase
3. LysoPA(18:0/0:0) + Adrenoyl-CoA => Coenzyme A + PA(18:0/22:4(7Z,10Z,13Z,16Z)); enzyme: 1-Acyl-sn-glycerol-3-phosphate acyltransferase (AGPAT1)
4. PA(18:0/22:4(7Z,10Z,13Z,16Z)) + Water => DG(18:0/22:4(7Z,10Z,13Z,16Z)/0:0) + Phosphate; enzyme: Phosphatidate phosphatase
5. DG(18:0/22:4(7Z,10Z,13Z,16Z)/0:0) + Gondoyl-CoA => TG(18:0/22:4(7Z,10Z,13Z,16Z)/20:1(11Z)) + Coenzyme A; enzyme: Diacylglycerol O-acyltransferase

## Proteins
Glycerol-3-phosphate dehydrogenase [NAD(+)], cytoplasmic (GPD1, Q5EA88)

## Metabolites
Adrenoyl-CoA; Coenzyme A; DG(18:0/22:4(7Z,10Z,13Z,16Z)/0:0); Dihydroxyacetone phosphate; Glycerol 3-phosphate; Gondoyl-CoA; Hydrogen Ion; LysoPA(18:0/0:0); NAD; NADH; PA(18:0/22:4(7Z,10Z,13Z,16Z)); Phosphate; Stearoyl-CoA; TG(18:0/22:4(7Z,10Z,13Z,16Z)/20:1(11Z)); Water

## References
PMID 16305752, PMID 16276094, PMID 11860120, PMID 19393038, PMID 11827942, PMID 12077321